# Tyrosine metabolism - Moraxella sp. K02
KEGG pathway mork00350
Organism: Moraxella sp. K02 (Prokaryotes > Bacteria > other Gammaproteobacteria > Moraxella)
Genes are placed on KEGG's reference pathway by orthology. The organism may not use every step.
Only part of this genome's gene assignments is listed here.
Class: Metabolism > Amino acid metabolism

Reactions:
L-Tyrosine <=> 3-(4-Hydroxyphenyl)pyruvate. L-Tyrosine + 2-Oxoglutarate <=> 3-(4-Hydroxyphenyl)pyruvate + L-Glutamate (R00734, EC 2.6.1.9). Catalysed by histidinol-phosphate aminotransferase: hisC_1 (MOXK02_10430), hisC_2 (MOXK02_15130).
Succinate semialdehyde => Succinate. Succinate semialdehyde + NAD+ + H2O <=> Succinate + NADH + H+ (R00713, EC 1.2.1.16). Catalysed by succinate-semialdehyde dehydrogenase / glutarate-semialdehyde dehydrogenase: MOXK02_07600.
Succinate semialdehyde => Succinate. Succinate semialdehyde + NADP+ + H2O <=> Succinate + NADPH + H+ (R00714, EC 1.2.1.16, 1.2.1.79). Catalysed by succinate-semialdehyde dehydrogenase / glutarate-semialdehyde dehydrogenase: MOXK02_07600.
3,4-Dihydroxyphenylethyleneglycol <=> 3,4-Dihydroxymandelaldehyde. 3,4-Dihydroxyphenylethyleneglycol + NAD+ <=> 3,4-Dihydroxymandelaldehyde + NADH + H+ (R04880, EC 1.1.1.1). Catalysed by S-(hydroxymethyl)glutathione dehydrogenase / alcohol dehydrogenase: MOXK02_20450.
